One subsystem of M11_S154.asm1 (Gibbons-Lab/2023_cdiff_venturelli), a genome-scale metabolic model of an organism or community that the file does not name: 28 reactions and 4 genes.
The model file names no subsystems; reactions are grouped by the subsystem or pathway that their identifiers have in BiGG, VMH, KEGG or MetaCyc, so a group may be only a fragment of its pathway.

1. O3-Acetyl-L-serine acetate-lyase (adding hydrogen sulfide)
   O-Acetyl-L-serine + Reduced thioredoxin + Thiosulfate -> Acetate + L-Cysteine + Sulfite + Oxidized thioredoxin + H+  (cytosol)
   Genes: M11_S154_k141_50_63

2. Aspartate transaminase
   2-Oxoglutarate + L-Cysteine -> L-Glutamate + Mercaptopyruvate  (cytosol)

3. Aminopeptidase
   Ala L glu L + H2O <-> L-Alanine + L-Glutamate  (cytosol)
   Genes: M11_S154_k141_39_67

4. Aminopeptidase
   Ala-Gln + H2O <-> L-Alanine + L-Glutamine  (cytosol)
   Genes: M11_S154_k141_39_67

5. Aminopeptidase
   Ala L asp L + H2O <-> L-Alanine + L-Aspartate  (cytosol)
   Genes: M11_S154_k141_39_67

6. Aminopeptidase
   H2O + H+ + Met L ala L C8H16N2O3S <-> L-Alanine + L-Methionine  (cytosol)
   Genes: M11_S154_k141_39_67

7. Aminopeptidase
   Ala-L-Thr-L + H2O <-> L-Alanine + L-Threonine  (cytosol)
   Genes: M11_S154_k141_39_67

8. Aminopeptidase
   L-alanylglycine + H2O <-> L-Alanine + Glycine  (cytosol)
   Genes: M11_S154_k141_39_67

9. Aminopeptidase
   Ala-Leu + H2O <-> L-Alanine + L-Leucine  (cytosol)
   Genes: M11_S154_k141_39_67

10. Aminopeptidase
   Ala-His + H2O <-> L-Alanine + L-Histidine  (cytosol)
   Genes: M11_S154_k141_39_67

11. Gly-Leu aminopeptidase
   Gly-Leu + H2O <-> Glycine + L-Leucine + H+  (cytosol)
   Genes: M11_S154_k141_39_67

12. Aminopeptidase
   Gly asn L + H2O <-> L-Asparagine + Glycine  (cytosol)
   Genes: M11_S154_k141_39_67

13. Aminopeptidase
   Gly asp L + H2O <-> L-Aspartate + Glycine  (cytosol)
   Genes: M11_S154_k141_39_67

14. Aminopeptidase
   Gly-Gln + H2O <-> L-Glutamine + Glycine  (cytosol)
   Genes: M11_S154_k141_39_67

15. Pyridoxal-5-phosphate synthase
   Glyceraldehyde 3-phosphate + L-Glutamine + Alpha-D-Ribose 5-phosphate -> L-Glutamate + 3 H2O + H+ + Phosphate + Pyridoxal 5'-phosphate  (cytosol)

16. Aminopeptidase
   Gly glu L + H2O <-> L-Glutamate + Glycine  (cytosol)
   Genes: M11_S154_k141_39_67

17. Ornithine transacetylase, EC 2.3.1.35
   N2-Acetyl-L-ornithine + L-Glutamate <-> N-Acetyl-L-glutamate + Ornithine  (cytosol)
   Genes: M11_S154_k141_71_39

18. Aminopeptidase
   Gly-Met + H2O <-> Glycine + L-Methionine  (cytosol)
   Genes: M11_S154_k141_39_67

19. Gly-Cys aminopeptidase
   Gly-Cys + H2O <-> L-Cysteine + Glycine + H+  (cytosol)
   Genes: M11_S154_k141_39_67

20. Gly-Phe aminopeptidase
   Gly-Phe + H2O <-> Glycine + L-Phenylalanine + H+  (cytosol)
   Genes: M11_S154_k141_39_67

21. Gly-Try aminopeptidase
   Gly-Tyr + H2O <-> Glycine + L-Tyrosine + H+  (cytosol)
   Genes: M11_S154_k141_39_67

22. Phospho-threonine phosphatase
   H2O + L-Threonine O-3-phosphate <-> Phosphate + L-Threonine  (cytosol)
   Genes: M11_S154_k141_99_27

23. Aminopeptidase
   Gly pro L C7H12N2O3 + H2O -> Glycine + H+ + L-Proline  (cytosol)
   Genes: M11_S154_k141_39_67

24. Aminopeptidase
   H2O + Proline-histidine-glutamine tripeptide -> L-Glutamate + L-Histidine + L-Proline  (cytosol)
   Genes: M11_S154_k141_39_67

25. Aminopeptidase
   H2O + Lysine-glutamine-glycine tripeptide -> L-Glutamate + Glycine + L-Lysine  (cytosol)
   Genes: M11_S154_k141_39_67

26. Aminopeptidase
   Glycine-glycine-glutamine tripeptide + H2O -> L-Glutamine + 2 Glycine  (cytosol)
   Genes: M11_S154_k141_39_67

27. Aminopeptidase
   H2O + Serine-glutamine-glycine tripeptide -> L-Glutamate + Glycine + L-Serine  (cytosol)
   Genes: M11_S154_k141_39_67

28. 3',5'-bisphosphate nucleotidase
   H2O + Adenosine 3',5'-bisphosphate -> AMP + Phosphate  (cytosol)

Genes: M11_S154_k141_50_63, M11_S154_k141_39_67, M11_S154_k141_71_39, M11_S154_k141_99_27

Subsystem: Amino Acid Metabolism